Path2Models BMID000000140337: Fatty acid biosynthesis
Organism: Paracoccus denitrificans (strain Pd 1222)
44 reactions and 23 genes.
The model assigns no subsystems; reactions are grouped by the KEGG pathway of their KEGG reaction, so a group may be only a fragment of its pathway. Arrows are two-way because the pipeline did not curate directions.

1. R07765, EC 1.3.1.93
   H(+) + NADH(2-) + (2E)-Octadecenoyl-[acp] ⇌ Octadecanoyl-[acyl-carrier protein] + NAD(+)  (intracellular)
   Genes: Pden_0857 or Pden_1651

2. Hexadecanoyl-[acyl-carrier protein]:malonyl-CoA C-acyltransferase(decarboxylating, oxoacyl- and enoyl-reducing), EC 1.3.1.9, 2.3.1.86
   H(+) + NADH(2-) + trans-Hexadec-2-enoyl-[acp] ⇌ NAD(+) + palmitoyl-[acyl-carrier protein]  (intracellular)
   Genes: Pden_0857 or Pden_1651

3. R07762, EC 2.3.1.179, 2.3.1.199, 2.3.1.41
   CO(2) + 3-Oxostearoyl-[acp] + holo-[acyl-carrier protein] ⇌ carboxyacetyl-[acyl-carrier protein] + palmitoyl-[acyl-carrier protein]  (intracellular)
   Genes: Pden_2904 or Pden_1650 or Pden_2438

4. Hexadecanoyl-[acyl-carrier protein:malonyl-CoA C-acyltransferase(decarboxylating, oxoacyl- and enoyl-reducing and thioester-hydrolysing), EC 1.3.1.10, 2.3.1.85
   H(+) + trans-Hexadec-2-enoyl-[acp] + NADPH ⇌ NADP(+) + palmitoyl-[acyl-carrier protein]  (intracellular)
   Genes: Pden_0857 or Pden_1651

5. R07763, EC 1.1.1.100
   H(+) + 3-Oxostearoyl-[acp] + NADPH ⇌ 3-Hydroxyoctadecanoyl-[acp] + NADP(+)  (intracellular)
   Genes: Pden_1769 or Pden_2349 or Pden_3419

6. R07764, EC 4.2.1.134
   H2O + (2E)-Octadecenoyl-[acp] ⇌ 3-Hydroxyoctadecanoyl-[acp]  (intracellular)
   Genes: Pden_3906

7. (3R)-3-Hydroxypalmitoyl-[acyl-carrier-protein]:NADP+ oxidoreductase, EC 1.1.1.100, 2.3.1.85, 2.3.1.86
   H(+) + 3-oxopalmitoyl-[acyl-carrier protein] + NADPH ⇌ (3R)-3-Hydroxypalmitoyl-[acyl-carrier protein] + NADP(+)  (intracellular)
   Genes: Pden_1769 or Pden_2349 or Pden_3419

8. (3R)-3-Hydroxypalmitoyl-[acyl-carrier-protein] hydro-lyase, EC 2.3.1.85, 2.3.1.86, 4.2.1.59, 4.2.1.61
   H2O + trans-Hexadec-2-enoyl-[acp] ⇌ (3R)-3-Hydroxypalmitoyl-[acyl-carrier protein]  (intracellular)
   Genes: Pden_1649 or Pden_3906

9. (3R)-3-Hydroxytetradecanoyl-[acyl-carrier-protein]:NADP+ oxidoreductase, EC 1.1.1.100, 2.3.1.85, 2.3.1.86
   H(+) + 3-Oxotetradecanoyl-[acp] + NADPH ⇌ (3R)-3-Hydroxytetradecanoyl-[acyl-carrier protein] + NADP(+)  (intracellular)
   Genes: Pden_1769 or Pden_2349 or Pden_3419

10. (3R)-3-Hydroxypalmitoyl-[acyl-carrier-protein] hydro-lyase, EC 2.3.1.85, 2.3.1.86, 4.2.1.59, 4.2.1.61
   H2O + trans-Tetradec-2-enoyl-[acp] ⇌ (3R)-3-Hydroxytetradecanoyl-[acyl-carrier protein]  (intracellular)
   Genes: Pden_1649 or Pden_3906

11. (3R)-3-Hydroxydodecanoyl-[acyl-carrier-protein]:NADP+ oxidoreductase, EC 1.1.1.100, 2.3.1.85, 2.3.1.86
   H(+) + 3-Oxododecanoyl-[acp] + NADPH ⇌ (R)-3-Hydroxydodecanoyl-[acp] + NADP(+)  (intracellular)
   Genes: Pden_1769 or Pden_2349 or Pden_3419

12. (3R)-3-Hydroxybutanoyl-[acyl-carrier-protein] hydro-lyase, EC 2.3.1.85, 2.3.1.86, 4.2.1.58, 4.2.1.59, 4.2.1.60, 4.2.1.61
   H2O + trans-Dodec-2-enoyl-[acp] ⇌ (R)-3-Hydroxydodecanoyl-[acp]  (intracellular)
   Genes: Pden_1649 or Pden_3906

13. (3R)-3-Hydroxydecanoyl-[acyl-carrier-protein]:NADP+ oxidoreductase, EC 1.1.1.100, 2.3.1.85, 2.3.1.86
   H(+) + 3-Oxodecanoyl-[acp] + NADPH ⇌ (3R)-3-Hydroxydecanoyl-[acyl-carrier protein] + NADP(+)  (intracellular)
   Genes: Pden_1769 or Pden_2349 or Pden_3419

14. (3R)-3-Hydroxybutanoyl-[acyl-carrier-protein] hydro-lyase, EC 2.3.1.85, 2.3.1.86, 4.2.1.58, 4.2.1.59, 4.2.1.60, 4.2.1.61
   H2O + trans-Dec-2-enoyl-[acp] ⇌ (3R)-3-Hydroxydecanoyl-[acyl-carrier protein]  (intracellular)
   Genes: Pden_1649 or Pden_3906

15. (3R)-3-Hydroxyoctanoyl-[acyl-carrier-protein]:NADP+ oxidoreductase, EC 1.1.1.100, 2.3.1.85, 2.3.1.86
   H(+) + 3-Oxooctanoyl-[acp] + NADPH ⇌ (3R)-3-Hydroxyoctanoyl-[acyl-carrier protein] + NADP(+)  (intracellular)
   Genes: Pden_1769 or Pden_2349 or Pden_3419

16. (3R)-3-Hydroxybutanoyl-[acyl-carrier-protein] hydro-lyase, EC 2.3.1.85, 2.3.1.86, 4.2.1.58, 4.2.1.59, 4.2.1.61
   H2O + trans-Oct-2-enoyl-[acp] ⇌ (3R)-3-Hydroxyoctanoyl-[acyl-carrier protein]  (intracellular)
   Genes: Pden_1649 or Pden_3906

17. (3R)-3-Hydroxyhexanoyl-[acyl-carrier-protein]:NADP+ oxidoreductase, EC 1.1.1.100, 2.3.1.85, 2.3.1.86
   H(+) + 3-Oxohexanoyl-[acp] + NADPH ⇌ (R)-3-Hydroxyhexanoyl-[acp] + NADP(+)  (intracellular)
   Genes: Pden_1769 or Pden_2349 or Pden_3419

18. (3R)-3-Hydroxybutanoyl-[acyl-carrier-protein] hydro-lyase, EC 2.3.1.85, 2.3.1.86, 4.2.1.58, 4.2.1.59
   H2O + trans-Hex-2-enoyl-[acp] ⇌ (R)-3-Hydroxyhexanoyl-[acp]  (intracellular)
   Genes: Pden_1649 or Pden_3906

19. (3R)-3-Hydroxybutanoyl-[acyl-carrier protein]:NADP+ oxidoreductase, EC 1.1.1.100, 2.3.1.85, 2.3.1.86
   H(+) + acetoacetyl-[acyl-carrier protein] + NADPH ⇌ NADP(+) + (3R)-3-Hydroxybutanoyl-[acyl-carrier protein]  (intracellular)
   Genes: Pden_1769 or Pden_2349 or Pden_3419

20. (3R)-3-Hydroxybutanoyl-[acyl-carrier-protein] hydro-lyase, EC 4.2.1.58, 4.2.1.59
   H2O + But-2-enoyl-[acyl-carrier protein] ⇌ (3R)-3-Hydroxybutanoyl-[acyl-carrier protein]  (intracellular)
   Genes: Pden_1649 or Pden_3906

21. Tetradecanoyl-[acyl-carrier protein]:malonyl-CoA C-acyltransferase(decarboxylating, oxoacyl- and enoyl-reducing and thioester-hydrolysing), EC 1.3.1.10, 2.3.1.85
   H(+) + trans-Tetradec-2-enoyl-[acp] + NADPH ⇌ NADP(+) + myristoyl-[acyl-carrier protein]  (intracellular)
   Genes: Pden_0857 or Pden_1651

22. Tetradecanoyl-[acyl-carrier protein]:malonyl-[acyl-carrier-protein] C-acyltransferase (decarboxylating), EC 2.3.1.179, 2.3.1.180, 2.3.1.41, 2.3.1.85, 2.3.1.86
   CO(2) + 3-oxopalmitoyl-[acyl-carrier protein] + holo-[acyl-carrier protein] ⇌ carboxyacetyl-[acyl-carrier protein] + myristoyl-[acyl-carrier protein]  (intracellular)
   Genes: Pden_2904 or Pden_1650 or Pden_2438

23. Acyl-[acyl-carrier-protein]:malonyl-[acyl-carrier-protein] C-acyltransferase (decarboxylating), EC 2.3.1.179, 2.3.1.180, 2.3.1.41, 2.3.1.85, 2.3.1.86
   acetyl-[acyl-carrier protein] + carboxyacetyl-[acyl-carrier protein] ⇌ acetoacetyl-[acyl-carrier protein] + CO(2) + holo-[acyl-carrier protein]  (intracellular)
   Genes: Pden_0669 or Pden_1861 or Pden_1650 or Pden_2438 or Pden_2904

24. acetyl-CoA:[acyl-carrier-protein] S-acetyltransferase, EC 2.3.1.179, 2.3.1.180, 2.3.1.38, 2.3.1.41, 2.3.1.85, 2.3.1.86
   CoA + acetyl-[acyl-carrier protein] ⇌ acetyl-CoA(4-) + holo-[acyl-carrier protein]  (intracellular)
   Genes: Pden_0669 or Pden_1861 or MetaCyc_GCVQ_4633_MONOMER or MetaCyc_GCVQ_4863_MONOMER or MetaCyc_GCVQ_1122_MONOMER or MetaCyc_GCVQ_2044_MONOMER

25. dodecanoyl-[acyl-carrier-protein]:malonyl-[acyl-carrier-protein] C-acyltransferase (decarboxylating), EC 2.3.1.179, 2.3.1.180, 2.3.1.41, 2.3.1.85, 2.3.1.86
   CO(2) + 3-Oxotetradecanoyl-[acp] + holo-[acyl-carrier protein] ⇌ carboxyacetyl-[acyl-carrier protein] + a dodecanoyl-[acp]  (intracellular)
   Genes: Pden_2904 or Pden_1650 or Pden_2438

26. Dodecanoyl-[acyl-carrier protein]:malonyl-CoA C-acyltransferase(decarboxylating, oxoacyl- and enoyl-reducing), EC 1.3.1.9, 2.3.1.86
   H(+) + NADH(2-) + trans-Dodec-2-enoyl-[acp] ⇌ a dodecanoyl-[acp] + NAD(+)  (intracellular)
   Genes: Pden_0857 or Pden_1651

27. Dodecanoyl-[acyl-carrier protein]: malonyl-CoA C-acyltransferase(decarboxylating, oxoacyl- and enoyl-reducing and thioester-hydrolysing), EC 1.3.1.10, 2.3.1.85
   H(+) + trans-Dodec-2-enoyl-[acp] + NADPH ⇌ NADP(+) + a dodecanoyl-[acp]  (intracellular)
   Genes: Pden_0857 or Pden_1651

28. Dodecanoyl-[acyl-carrier-protein] hydrolase, EC 3.1.2.14, 3.1.2.21
   H2O + a dodecanoyl-[acp] ⇌ H(+) + laurate + holo-[acyl-carrier protein]  (intracellular)

29. Decanoyl-[acyl-carrier protein]:malonyl-[acyl-carrier-protein] C-acyltransferase (decarboxylating), EC 2.3.1.179, 2.3.1.180, 2.3.1.41, 2.3.1.85, 2.3.1.86
   CO(2) + 3-Oxododecanoyl-[acp] + holo-[acyl-carrier protein] ⇌ decanoyl-[acyl-carrier protein] + carboxyacetyl-[acyl-carrier protein]  (intracellular)
   Genes: Pden_2904 or Pden_1650 or Pden_2438

30. Decanoyl-[acyl-carrier protein]:malonyl-CoA C-acyltransferase(decarboxylating, oxoacyl- and enoyl-reducing), EC 1.3.1.9, 2.3.1.86
   H(+) + NADH(2-) + trans-Dec-2-enoyl-[acp] ⇌ decanoyl-[acyl-carrier protein] + NAD(+)  (intracellular)
   Genes: Pden_0857 or Pden_1651

31. Decanoyl-[acyl-carrier protein]:malonyl-CoA C-acyltransferase(decarboxylating, oxoacyl- and enoyl-reducing and thioester-hydrolysing), EC 1.3.1.10, 2.3.1.85
   H(+) + trans-Dec-2-enoyl-[acp] + NADPH ⇌ decanoyl-[acyl-carrier protein] + NADP(+)  (intracellular)
   Genes: Pden_0857 or Pden_1651

32. Octanoyl-[acyl-carrier protein]:malonyl-CoA C-acyltransferase(decarboxylating, oxoacyl- and enoyl-reducing and thioester-hydrolysing), EC 1.3.1.10, 2.3.1.85
   H(+) + trans-Oct-2-enoyl-[acp] + NADPH ⇌ NADP(+) + octanoyl-[acyl-carrier protein]  (intracellular)
   Genes: Pden_0857 or Pden_1651

33. Hexanoyl-[acyl-carrier protein]:oxoacyl- and enoyl-reducing and thioester-hydrolysing), EC 1.3.1.10, 2.3.1.85
   H(+) + trans-Hex-2-enoyl-[acp] + NADPH ⇌ Hexanoyl-[acp] + NADP(+)  (intracellular)
   Genes: Pden_0857 or Pden_1651

34. hexanoyl-[acyl-carrier protein]:malonyl-[acyl-carrier-protein] C-acyltransferase (decarboxylating), EC 2.3.1.179, 2.3.1.180, 2.3.1.41, 2.3.1.85, 2.3.1.86
   CO(2) + 3-Oxooctanoyl-[acp] + holo-[acyl-carrier protein] ⇌ carboxyacetyl-[acyl-carrier protein] + Hexanoyl-[acp]  (intracellular)
   Genes: Pden_2904 or Pden_1650 or Pden_2438

35. Hexanoyl-[acyl-carrier protein]:malonyl-CoA C-acyltransferase(decarboxylating, oxoacyl- and enoyl-reducing), EC 1.3.1.9, 2.3.1.86
   H(+) + NADH(2-) + trans-Hex-2-enoyl-[acp] ⇌ Hexanoyl-[acp] + NAD(+)  (intracellular)
   Genes: Pden_0857 or Pden_1651

36. Tetradecanoyl-[acyl-carrier protein]:malonyl-CoA C-acyltransferase(decarboxylating, oxoacyl- and enoyl-reducing), EC 1.3.1.9, 2.3.1.86
   H(+) + NADH(2-) + trans-Tetradec-2-enoyl-[acp] ⇌ myristoyl-[acyl-carrier protein] + NAD(+)  (intracellular)
   Genes: Pden_0857 or Pden_1651

37. Octanoyl-[acyl-carrier protein]:malonyl-CoA C-acyltransferase(decarboxylating, oxoacyl- and enoyl-reducing), EC 1.3.1.9, 2.3.1.86
   H(+) + NADH(2-) + trans-Oct-2-enoyl-[acp] ⇌ NAD(+) + octanoyl-[acyl-carrier protein]  (intracellular)
   Genes: Pden_0857 or Pden_1651

38. Butyryl-[acyl-carrier protein]:malonyl-CoA C-acyltransferase(decarboxylating, oxoacyl- and enoyl-reducing), EC 1.3.1.9, 2.3.1.86
   H(+) + NADH(2-) + But-2-enoyl-[acyl-carrier protein] ⇌ Butyryl-[acp] + NAD(+)  (intracellular)
   Genes: Pden_0857 or Pden_1651

39. butyryl-[acyl-carrier protein]:malonyl-[acyl-carrier-protein] C-acyltransferase (decarboxylating), EC 2.3.1.179, 2.3.1.180, 2.3.1.41, 2.3.1.85, 2.3.1.86
   CO(2) + 3-Oxohexanoyl-[acp] + holo-[acyl-carrier protein] ⇌ carboxyacetyl-[acyl-carrier protein] + Butyryl-[acp]  (intracellular)
   Genes: Pden_2904 or Pden_1650 or Pden_2438

40. Butyryl-[acyl-carrier protein]:malonyl-CoA C-acyltransferase(decarboxylating, oxoacyl- and enoyl-reducing and thioester-hydrolysing), EC 1.3.1.10
   H(+) + But-2-enoyl-[acyl-carrier protein] + NADPH ⇌ Butyryl-[acp] + NADP(+)  (intracellular)
   Genes: Pden_0857 or Pden_1651

41. Octanoyl-[acyl-carrier protein]:malonyl-[acyl-carrier-protein] C-acyltransferase (decarboxylating), EC 2.3.1.179, 2.3.1.180, 2.3.1.41, 2.3.1.85, 2.3.1.86
   CO(2) + 3-Oxodecanoyl-[acp] + holo-[acyl-carrier protein] ⇌ carboxyacetyl-[acyl-carrier protein] + octanoyl-[acyl-carrier protein]  (intracellular)
   Genes: Pden_2904 or Pden_1650 or Pden_2438

42. Malonyl-CoA:[acyl-carrier-protein] S-malonyltransferase, EC 2.3.1.0, 2.3.1.39, 2.3.1.85, 2.3.1.86
   CoA + carboxyacetyl-[acyl-carrier protein] ⇌ malonyl-CoA(5-) + holo-[acyl-carrier protein]  (intracellular)
   Genes: Pden_1770

43. Acetyl-CoA:carbon-dioxide ligase (ADP-forming), EC 6.4.1.2
   H(+) + malonyl-CoA(5-) + ADP + phosphate ⇌ acetyl-CoA(4-) + ATP + bicarbonate  (intracellular)
   Genes: Pden_1271 or Pden_1272 or Pden_1987 or Pden_2339 or Pden_0323

44. Palmitate:CoA ligase (AMP-forming), EC 6.2.1.12, 6.2.1.3
   diphosphate(3-) + AMP + palmitoyl-CoA ⇌ palmitate + CoA + ATP  (intracellular)
   Genes: Pden_0048